iYLI647 (yanglu12/FBA_Analysis): Glutamine Metabolism
Organism: Yarrowia lipolytica CLIB122
7 reactions and 8 genes.

- ATP + L_Glutamate + tRNA Glu → AMP + Diphosphate + L Glutamyl tRNA Glu in the mitochondrion. glutamyl tRNA synthetase mitochondrial (EC 6.1.1, 6.1.1.17, 6.1.1.24), encoded by YALI0E17919g and YALI0E28468g.
- chorismate + L_Glutamine → H + L_Glutamate + Pyruvate + Anthranilate in the cytoplasm. anthranilate synthase (EC 4.1.3.27), encoded by (YALI0D11110g) or (YALI0E14751g).
- ATP + L_Glutamate + Ammonium → H + Phosphate + ADP + L_Glutamine in the cytoplasm. glutamine synthetase (EC 6.3.1.2), encoded by YALI0D13024g and YALI0F00506g.
- L_Glutamine + D Fructose 6 phosphate → L_Glutamate + D Glucosamine 6 phosphate in the cytoplasm. glutamine fructose 6 phosphate transaminase (EC 2.6.1.16), encoded by YALI0B21428g.
- ATP + L_Glutamate + tRNA Glu → AMP + Diphosphate + L Glutamyl tRNA Glu in the cytoplasm. Glutamyl tRNA synthetase (EC 6.1.1, 6.1.1.17, 6.1.1.24), encoded by YALI0E17919g and YALI0E28468g.
- ATP + L_Glutamine + tRNA Gln → AMP + Diphosphate + L Glutaminyl tRNA Gln in the cytoplasm. Glutaminyl tRNA synthetase (EC 6.1.1.18), encoded by YALI0C03674g.
- H2O + L_Glutamine → L_Glutamate + Ammonium in the cytoplasm. glutaminase (EC 1.4.1.13, 1.4.7.1, 3.5.1.2), no gene assigned.

Genes: YALI0D11110g, YALI0E14751g, YALI0D13024g, YALI0F00506g, YALI0B21428g, YALI0C03674g, YALI0E17919g, YALI0E28468g